1650661.0 (lanl/friendlyNets): Ubiquinone and other terpenoid-quinone biosynthesis
Organism: Clostridium phoceensis
11 reactions and 10 genes.
The model file names no subsystems; reactions are grouped by the subsystem or pathway that their identifiers have in BiGG, VMH, KEGG or MetaCyc, so a group may be only a fragment of its pathway.

- 2-Oxoglutarate + L-Tyrosine <-> L-Glutamate + p-hydroxyphenylpyruvate in the cytosol. L-Tyrosine:2-oxoglutarate aminotransferase (EC 2.6.1.1, 2.6.1.5, 2.6.1.57), encoded by WP_050623500.1 or WP_050623500.1 or WP_050624899.1 or WP_050624810.1 or WP_050623267.1 or WP_050624725.1 or WP_050623832.1 or WP_050623132.1 or WP_050622585.1 or WP_050623867.1 or WP_050624803.1 or WP_050623500.1.
- Chorismate -> 4-Hydroxybenzoate + Pyruvate in the cytosol. chorismate pyruvate-lyase (4-hydroxybenzoate-forming) (EC 4.1.3.40), no gene assigned.
- 4-Hydroxybenzoate + Farnesylfarnesylgeraniol -> 3-Octaprenyl-4-hydroxybenzoate + PPi + H+ in the cytosol. all-trans-octaprenyl-diphosphate:4-hydroxybenzoate 3-octaprenyltransferase (EC 2.5.1.-, 2.5.1.39), no gene assigned.
- Chorismate -> Isochorismate in the cytosol. Chorismate hydroxymutase (EC 5.4.4.2, 5.4.99.6), no gene assigned.
- Isochorismate + 2-Oxoglutarate + H+ -> CO2 + 2-Succinyl-5-enolpyruvyl-6-hydroxy-3-cyclohexene-1-carboxylate in the cytosol. 2-succinyl-5-enolpyruvyl-6-hydroxy-3-cyclohexene-1-carboxylate synthase (EC 2.2.1.9), no gene assigned.
- 2-Succinyl-5-enolpyruvyl-6-hydroxy-3-cyclohexene-1-carboxylate -> SHCHC + Pyruvate in the cytosol. 2-succinyl-6-hydroxy-2,4-cyclohexadiene-1-carboxylate synthase (EC 4.2.99.20), no gene assigned.
- SHCHC -> H2O + Succinylbenzoate in the cytosol. (1R,6R)-6-hydroxy-2-succinylcyclohexa-2,4-diene-1-carboxylate hydrolyase (2-succinylbenzoate-forming) (EC 4.2.1.113), no gene assigned.
- Succinylbenzoate + ATP + CoA -> PPi + AMP + H+ + Succinylbenzoyl-CoA in the cytosol. O-Succinylbenzoate:CoA ligase (AMP-forming) (EC 6.2.1.26), no gene assigned.
- 2-Octaprenyl-6-methoxyphenol + NADPH + O2 -> H2O + NADP + H+ + 2-Octaprenyl-6-methoxy-1,4-benzoquinone in the cytosol. rxn03396 (EC 1.14.13.-), no gene assigned.
- 2-Octaprenyl-6-methoxy-1,4-benzoquinone + S-Adenosyl-L-methionine -> 2-Octaprenyl-3-methyl-6-methoxy-1,4-benzoquinone + S-Adenosyl-homocysteine + H+ in the cytosol. rxn03397_c0 (EC 2.1.1.201), no gene assigned.
- NADPH + O2 + H+ + 2-Octaprenyl-3-methyl-6-methoxy-1,4-benzoquinone -> 2-Octaprenyl-3-methyl-5-hydroxy-6-methoxy-1,4-benzoquinone + H2O + NADP in the cytosol. 2-Octaprenyl-3-methyl-6-methoxy-1,4-benzoquinone ,NADPH2:oxygen oxidoreductase (EC 1.14.13.-), no gene assigned.

Genes: WP_050623500.1, WP_050624899.1, WP_050624810.1, WP_050623267.1, WP_050624725.1, WP_050623832.1, WP_050623132.1, WP_050622585.1, WP_050623867.1, WP_050624803.1